Gut microbiome atlas model msp_0763: Glycine, serine and threonine metabolism
Organism: Oscillibacter sp. ER4 / Firmicutes bacterium CAG:129 59 24 (metagenomic species pangenome msp_0763)
23 reactions.
The model file names no subsystems; reactions are grouped by the subsystem or pathway that their identifiers have in BiGG, VMH, KEGG or MetaCyc, so a group may be only a fragment of its pathway.

reaction | equation | compartment | EC | gene rule | PMID
D-serine ammonia-lyase | D-Serine → NH3 + Pyruvate | cytosol | 4.3.1.18 | - | -
L-Serine:pyruvate aminotransferase | Pyruvate + L-Serine ⇌ L-Alanine + Hydroxypyruvate | cytosol | 2.6.1.51 | - | -
L-Serine:glyoxylate aminotransferase | Glyoxalate + L-Serine ⇌ Glycine + Hydroxypyruvate | cytosol | 2.6.1.45 | - | -
Glycine:2-oxoglutarate aminotransferase | 2-Oxoglutarate + Glycine ⇌ L-Glutamate + Glyoxalate | cytosol | 2.6.1.4 | - | -
3-Phosphoserine:2-oxoglutarate aminotransferase | 2-Oxoglutarate + phosphoserine ⇌ L-Glutamate + 3-Phosphonooxypyruvate | cytosol | 2.6.1.52 | - | -
3-Phospho-D-glycerate:NAD+ 2-oxidoreductase | NADH + H+ + 3-Phosphonooxypyruvate → NAD + 3-Phosphoglycerate | cytosol | 1.1.1.95 | - | -
L-Threonine acetaldehyde-lyase | Glycine + Acetaldehyde → L-Threonine | cytosol | 4.1.2.5 | - | -
5,10-Methylenetetrahydrofolate:glycine hydroxymethyltransferase | H2O + Glycine + 5-10-Methylenetetrahydrofolate ⇌ L-Serine + Tetrahydrofolate | cytosol | 2.1.2.1 | - | -
L-serine ammonia-lyase | L-Serine → NH3 + Pyruvate | cytosol | 4.2.1.13, 4.3.1.15, 4.3.1.17, 4.3.1.19 | - | -
L-Serine hydro-lyase (adding indoleglycerol-phosphate) | L-Serine + Indoleglycerol phosphate → H2O + L-Tryptophan + Glyceraldehyde3-phosphate | cytosol | 4.2.1.20 | - | -
CDPdiacylglycerol:L-serine 3-O-phosphatidyltransferase | L-Serine + CDP-diacylglycerol → CMP + H+ + ps_BS | cytosol | 2.7.8.8 | - | -
S-aminomethyldihydrolipoylprotein:(6S)-tetrahydrofolate | Tetrahydrofolate + S-Aminomethyldihydrolipoylprotein ⇌ NH3 + 5-10-Methylenetetrahydrofolate + Dihydrolipolprotein | cytosol | 2.1.2.10 | - | -
dihydrolipoylprotein:NAD+ oxidoreductase | NAD + Dihydrolipolprotein ⇌ NADH + H+ + Lipoylprotein | cytosol | 1.8.1.4 | - | -
glycine:lipoylprotein oxidoreductase (decarboxylating and | Glycine + H+ + Lipoylprotein → CO2 + S-Aminomethyldihydrolipoylprotein | cytosol | 1.4.4.2 | - | -
D-Glycerate:NADP+ 2-oxidoreductase | NADH + H+ + Hydroxypyruvate → NAD + Glycerate | cytosol | 1.1.1.26, 1.1.1.29, 1.1.1.81 | - | -
D-Glycerate:NADP+ 2-oxidoreductase | NADPH + H+ + Hydroxypyruvate → NADP + Glycerate | cytosol | 1.1.1.79, 1.1.1.81 | - | -
ATP:L-aspartate 4-phosphotransferase | ATP + L-Aspartate + H+ ⇌ ADP + 4-Phospho-L-aspartate | cytosol | 2.7.2.4 | - | -
L-Aspartate-4-semialdehyde:NADP+ oxidoreductase (phosphorylating) | NADP + Phosphate + L-Aspartate4-semialdehyde ⇌ NADPH + 4-Phospho-L-aspartate | cytosol | 1.2.1.11 | - | -
L-O-Phosphoserine phosphohydrolase | H2O + phosphoserine → Phosphate + L-Serine + H+ | cytosol | 3.1.3.3 | - | -
L-Cystathionine Lysteine-lyase (deaminating) | H2O + Cystathionine ⇌ NH3 + L-Cysteine + 2-Oxobutyrate | cytosol | 4.4.1.1 | - | -
ATP:L-homoserine O-phosphotransferase | ATP + L-Homoserine → ADP + O-Phospho-L-homoserine | cytosol | 2.7.1.39 | - | -
O-Phospho-L-homoserine phospho-lyase (adding water) | H2O + O-Phospho-L-homoserine → Phosphate + H+ + L-Threonine | cytosol | 4.2.3.1, 4.2.99.2 | - | -
L-Allothreonine acetaldehyde-lyase | L-Allothreonine → Glycine + Acetaldehyde | cytosol | 4.1.2.5 | - | -